Cofactor and Prosthetic Group Biosynthesis in an organism or community that the file does not name
Subsystem of GCF_964239495.1 (pascalaldo/bigg_models_data), a genome-scale metabolic model of an organism or community that the file does not name. It holds 85 reactions and 78 genes.
The model file names no subsystems; reactions are grouped by the subsystem or pathway that their identifiers have in BiGG, VMH, KEGG or MetaCyc, so a group may be only a fragment of its pathway.

1. 4-amino-4-deoxychorismate synthase, EC 2.6.1.85
   Chorismate + L-Glutamine → 4-amino-4-deoxychorismate + L-Glutamate  (cytosol)
   Genes: CLOINNGCF_964239495_06535
   Rhea 11672, 11673; KEGG R01716; MetaNetX MNXR95440

2. 4-aminobenzoate synthase, EC 4.1.3.38
   4-amino-4-deoxychorismate → 4-Aminobenzoate + H+ + Pyruvate  (cytosol)
   Genes: CLOINNGCF_964239495_02390
   Rhea 16201, 16202; KEGG R05553; MetaNetX MNXR95436

3. 1-deoxy-D-xylulose 5-phosphate synthase, EC 2.2.1.7
   Glyceraldehyde 3-phosphate + H+ + Pyruvate → CO2 + 1-deoxy-D-xylulose 5-phosphate  (cytosol)
   Genes: CLOINNGCF_964239495_01510
   Rhea 12605, 12606; KEGG R05636; MetaNetX MNXR97831

4. 1-deoxy-D-xylulose reductoisomerase, EC 1.1.1.267
   1-deoxy-D-xylulose 5-phosphate + H+ + NADPH → 2-C-methyl-D-erythritol 4-phosphate + NADP+  (cytosol)
   Genes: CLOINNGCF_964239495_01040
   Rhea 13717, 13718; KEGG R05688; MetaNetX MNXR97830

5. 2-C-methyl-D-erythritol 4-phosphate cytidylyltransferase, EC 2.7.7.60
   2-C-methyl-D-erythritol 4-phosphate + CTP + H+ → 4-(cytidine 5'-diphospho)-2-C-methyl-D-erythritol + Diphosphate  (cytosol)
   Genes: CLOINNGCF_964239495_17935
   Rhea 13429, 13430; KEGG R05633; MetaNetX MNXR96807

6. 4-(cytidine 5'-diphospho)-2-C-methyl-D-erythritol kinase, EC 2.7.1.148
   4-(cytidine 5'-diphospho)-2-C-methyl-D-erythritol + ATP → 2-phospho-4-(cytidine 5'-diphospho)-2-C-methyl-D-erythritol + ADP + H+  (cytosol)
   Genes: CLOINNGCF_964239495_09525
   Rhea 18437, 18438; KEGG R05634; MetaNetX MNXR96558

7. 2-C-methyl-D-erythritol 2,4-cyclodiphosphate synthase, EC 4.6.1.12
   2-phospho-4-(cytidine 5'-diphospho)-2-C-methyl-D-erythritol → 2-C-methyl-D-erythritol 2,4-cyclodiphosphate + CMP  (cytosol)
   Genes: CLOINNGCF_964239495_04165
   Rhea 23864, 23865; KEGG R05637; MetaNetX MNXR101424

8. 2C-methyl-D-erythritol 2,4 cyclodiphosphate dehydratase
   2-C-methyl-D-erythritol 2,4-cyclodiphosphate + NADH → 1-hydroxy-2-methyl-2-(E)-butenyl 4-diphosphate + H2O + NAD+  (cytosol)
   Genes: CLOINNGCF_964239495_01735
   MetaNetX MNXR101448

9. 1-hydroxy-2-methyl-2-(E)-butenyl 4-diphosphate reductase (dmpp), EC 1.17.1.2
   1-hydroxy-2-methyl-2-(E)-butenyl 4-diphosphate + H+ + NADH → Dimethylallyl diphosphate + H2O + NAD+  (cytosol)
   Genes: CLOINNGCF_964239495_01120 or CLOINNGCF_964239495_01755
   MetaNetX MNXR97524

10. Dimethylallyltranstransferase, EC 2.5.1.1
   Dimethylallyl diphosphate + Isopentenyl diphosphate → Geranyl diphosphate + Diphosphate  (cytosol)
   Genes: CLOINNGCF_964239495_01505
   Rhea 22408, 22409; KEGG R01658; MetaNetX MNXR97512

11. Geranyltranstransferase, EC 2.5.1.10
   Geranyl diphosphate + Isopentenyl diphosphate → Farnesyl diphosphate + Diphosphate  (cytosol)
   Genes: CLOINNGCF_964239495_01505
   Rhea 19361, 19362; KEGG R02003; MetaNetX MNXR99634

12. Octaprenyl pyrophosphate synthase, EC 2.5.1.90
   Farnesyl diphosphate + 5 Isopentenyl diphosphate → All-trans-Octaprenyl diphosphate + 5 Diphosphate  (cytosol)
   Rhea 27798, 27799; KEGG R09248; MetaNetX MNXR102153

13. 1,4-dihydroxy-2-naphthoate octaprenyltransferase
   1,4-Dihydroxy-2-naphthoate + All-trans-Octaprenyl diphosphate → 2-Demethylmenaquinone 8 + CO2 + H+ + Diphosphate  (cytosol)
   MetaNetX MNXR97406

14. Undecaprenyl diphosphate synthase, EC 2.5.1.31
   Farnesyl diphosphate + 8 Isopentenyl diphosphate + H+ → 8 Diphosphate + Undecaprenyl diphosphate  (cytosol)
   Genes: CLOINNGCF_964239495_01030
   MetaNetX MNXR105043

15. Isopentenyl-diphosphate D-isomerase, EC 5.3.3.2
   Isopentenyl diphosphate ⇌ Dimethylallyl diphosphate  (cytosol)
   Genes: CLOINNGCF_964239495_01760
   Rhea 23284, 23285; KEGG R01123; MetaNetX MNXR100796

16. 1-hydroxy-2-methyl-2-(E)-butenyl 4-diphosphate reductase (ipdp), EC 1.17.1.2
   1-hydroxy-2-methyl-2-(E)-butenyl 4-diphosphate + H+ + NADH → H2O + Isopentenyl diphosphate + NAD+  (cytosol)
   Genes: CLOINNGCF_964239495_01120 or CLOINNGCF_964239495_01755
   MetaNetX MNXR100874

17. Thiazole phosphate synthesis
   ATP + L-Cysteine + 1-deoxy-D-xylulose 5-phosphate + L-Tyrosine → 4-Hydroxy-benzyl alcohol + 4-Methyl-5-(2-phosphoethyl)-thiazole + L-Alanine + AMP + CO2 + H2O + H+ + Diphosphate  (cytosol)
   Genes: CLOINNGCF_964239495_00860 or CLOINNGCF_964239495_10000 or CLOINNGCF_964239495_10440 or CLOINNGCF_964239495_17720
   MetaNetX MNXR104858

18. Thiamine-phosphate diphosphorylase, EC 2.5.1.3
   2-Methyl-4-amino-5-hydroxymethylpyrimidine diphosphate + 4-Methyl-5-(2-phosphoethyl)-thiazole + H+ → Diphosphate + Thiamin monophosphate  (cytosol)
   Genes: CLOINNGCF_964239495_09720
   Rhea 22328, 22329; KEGG R03223; MetaNetX MNXR104908

19. Thiamine-phosphate kinase, EC 2.7.4.16
   ATP + Thiamin monophosphate → ADP + Thiamine diphosphate  (cytosol)
   Rhea 15913, 15914; KEGG R00617; MetaNetX MNXR104907

20. Acidphosphatase, EC 3.1.3.2
   2 H2O + Thiamine diphosphate → H+ + 2 Phosphate + Thiamin  (cytosol)
   Genes: CLOINNGCF_964239495_17225
   MetaNetX MNXR138860

21. Dihydrofolate synthase, EC 6.3.2.12, 6.3.2.17
   ATP + Dihydropteroate + L-Glutamate → ADP + 7,8-Dihydrofolate + H+ + Phosphate  (cytosol)
   Genes: CLOINNGCF_964239495_03735
   Rhea 23584, 23585; KEGG R02237; MetaNetX MNXR140043

22. Dihydrofolate reductase, EC 1.5.1.3
   7,8-Dihydrofolate + H+ + NADPH ⇌ NADP+ + 5,6,7,8-Tetrahydrofolate  (cytosol)
   Genes: CLOINNGCF_964239495_01225 or CLOINNGCF_964239495_03945 or CLOINNGCF_964239495_06850
   Rhea 15009, 15010; KEGG R00939; MetaNetX MNXR97401

23. Glutamyl-tRNA synthetase, EC 6.1.1.17, 6.1.1.24
   ATP + L-Glutamate + TRNA (Glu) → AMP + L-Glutamyl-tRNA(Glu) + Diphosphate  (cytosol)
   Genes: CLOINNGCF_964239495_18200
   KEGG R05578; MetaNetX MNXR100295

24. Glutamyl-tRNA reductase, EC 1.2.1.70
   L-Glutamyl-tRNA(Glu) + H+ + NADPH → L-Glutamate 1-semialdehyde + NADP+ + TRNA (Glu)  (cytosol)
   Genes: CLOINNGCF_964239495_00550
   KEGG R04109; MetaNetX MNXR100294

25. Glutamate-1-semialdehyde aminotransferase, EC 5.4.3.8
   L-Glutamate 1-semialdehyde ⇌ 5-Amino-4-oxopentanoate  (cytosol)
   Genes: CLOINNGCF_964239495_00570
   Rhea 14265, 14266; KEGG R02272; MetaNetX MNXR99850

26. Porphobilinogen synthase, EC 4.2.1.24
   2 5-Amino-4-oxopentanoate → 2 H2O + H+ + Porphobilinogen  (cytosol)
   Genes: CLOINNGCF_964239495_00565
   Rhea 24064, 24065; KEGG R00036; MetaNetX MNXR103095

27. Hydroxymethylbilane synthase, EC 2.5.1.61, 4.3.1.8
   H2O + 4 Porphobilinogen → Hydroxymethylbilane + 4 Ammonium  (cytosol)
   Rhea 13185, 13186; KEGG R00084; MetaNetX MNXR100658

28. Uroporphyrinogen-III synthase, EC 4.2.1.75
   Hydroxymethylbilane → H2O + Uroporphyrinogen III  (cytosol)
   Genes: CLOINNGCF_964239495_00560
   Rhea 18965, 18966; KEGG R03165; MetaNetX MNXR105139

29. Uroporphyrinogen methyltransferase, EC 2.1.1.107
   2 S-Adenosyl-L-methionine + Uroporphyrinogen III → 2 S-Adenosyl-L-homocysteine + Dihydrosirohydrochlorin + H+  (cytosol)
   Genes: CLOINNGCF_964239495_00560 or CLOINNGCF_964239495_00575
   Rhea 32459, 32460; KEGG R03194; MetaNetX MNXR105137

30. Sirohydrochlorin dehydrogenase (NAD), EC 1.3.1.76
   Dihydrosirohydrochlorin + NAD+ → H+ + NADH + Sirohydrochlorin  (cytosol)
   Genes: CLOINNGCF_964239495_00575
   Rhea 15613, 15614; KEGG R03947; MetaNetX MNXR104373

31. Sirohydrochlorin ferrochelatase, EC 4.99.1.4
   Fe2+ + Sirohydrochlorin → 3 H+ + Siroheme  (cytosol)
   Genes: CLOINNGCF_964239495_00575
   Rhea 24360, 24361; KEGG R02864; MetaNetX MNXR104375

32. Uroporphyrinogen decarboxylase (uroporphyrinogen III), EC 4.1.1.37
   4 H+ + Uroporphyrinogen III → 4 CO2 + Coproporphyrinogen III  (cytosol)
   Genes: CLOINNGCF_964239495_03545
   Rhea 19865, 19866; KEGG R03197; MetaNetX MNXR105140

33. Coproporphyrinogen oxidase (O2 required), EC 1.3.3.3
   Coproporphyrinogen III + 2 H+ + O2 → 2 CO2 + 2 H2O + Protoporphyrinogen IX  (cytosol)
   Genes: CLOINNGCF_964239495_01105
   Rhea 18257, 18258; KEGG R03220; MetaNetX MNXR96880

34. Protoporphyrinogen oxidase (aerobic), EC 1.3.3.4
   1.5 O2 + Protoporphyrinogen IX → 3 H2O + Protoporphyrin  (cytosol)
   Genes: CLOINNGCF_964239495_16145 or CLOINNGCF_964239495_19200
   MetaNetX MNXR103128

35. Ferrochelatase, EC 4.99.1.1
   Fe2+ + Protoporphyrin → 2 H+ + Protoheme  (cytosol)
   Rhea 22584, 22585; KEGG R00310; MetaNetX MNXR99471

36. Protoporphyrinogen oxidase (anaerobic), EC 1.3.3.4
   3 Fumarate + Protoporphyrinogen IX → Protoporphyrin + 3 Succinate  (cytosol)
   Genes: CLOINNGCF_964239495_19200
   MetaNetX MNXR103130

37. O-Phospho-4-hydroxy-L-threonine:2-oxoglutarate aminotransferase, EC 2.6.1.52
   L-Glutamate + 2-Oxo-3-hydroxy-4-phosphobutanoate ⇌ 2-Oxoglutarate + O-Phospho-4-hydroxy-L-threonine  (cytosol)
   Genes: CLOINNGCF_964239495_08430
   Rhea 16573, 16574; KEGG R05085; MetaNetX MNXR102169

38. 4-Hydroxy-L-threonine synthase, EC 4.2.3.1
   H2O + O-Phospho-4-hydroxy-L-threonine → 4-Hydroxy-L-threonine + Phosphate  (cytosol)
   Genes: CLOINNGCF_964239495_07495
   Rhea 30659, 30660; KEGG R05086; MetaNetX MNXR95024

39. 4-Hydroxy-L-threonine kinase, EC 2.7.1
   4-Hydroxy-L-threonine + ATP → ADP + H+ + O-Phospho-4-hydroxy-L-threonine  (cytosol)
   Rhea 28787, 28788; MetaNetX MNXR95023

40. Pyridoxal 5-phosphate synthase, EC 4.3.3.6
   Glyceraldehyde 3-phosphate + L-Glutamine + D-Ribulose 5-phosphate ⇌ L-Glutamate + 3 H2O + H+ + Phosphate + Pyridoxal 5'-phosphate  (cytosol)
   KEGG R07456; MetaNetX MNXR103369

41. Pyridoxal 5-phosphate phosphatase, EC 3.1.3.74
   H2O + Pyridoxal 5'-phosphate → Phosphate + Pyridoxal  (cytosol)
   Genes: CLOINNGCF_964239495_15195 or CLOINNGCF_964239495_15930 or CLOINNGCF_964239495_17990
   Rhea 20533, 20534; KEGG R00173; MetaNetX MNXR103368

42. S-adenosylmethione:2-demthylmenaquinole methyltransferase (menaquinone 8), EC 2.1.1.163
   2-Demethylmenaquinol 8 + S-Adenosyl-L-methionine → S-Adenosyl-L-homocysteine + H+ + Menaquinol 8  (cytosol)
   Genes: CLOINNGCF_964239495_10420
   Rhea 30063, 30064; MetaNetX MNXR95819

43. L-aspartate oxidase, EC 1.5.99
   L-Aspartate + Fumarate → H+ + Iminoaspartate + Succinate  (cytosol)
   Genes: CLOINNGCF_964239495_09340
   Rhea 30043, 30044; MetaNetX MNXR96093

44. Quinolinate synthase, EC 2.5.1.72
   Dihydroxyacetone phosphate + Iminoaspartate → 2 H2O + Phosphate + Quinolinate  (cytosol)
   Genes: CLOINNGCF_964239495_09345
   Rhea 25888, 25889; KEGG R04292; MetaNetX MNXR103400

45. Nicotinate-nucleotide diphosphorylase (carboxylating), EC 2.4.2.19
   2 H+ + 5-Phospho-alpha-D-ribose 1-diphosphate + Quinolinate → CO2 + Nicotinate D-ribonucleotide + Diphosphate  (cytosol)
   Genes: CLOINNGCF_964239495_09335
   Rhea 12733, 12734; KEGG R03348; MetaNetX MNXR101980

46. 3,4-Dihydroxy-2-butanone-4-phosphate synthase, EC 4.1.99.12
   D-Ribulose 5-phosphate → 3,4-dihydroxy-2-butanone 4-phosphate + Formate  (cytosol)
   Genes: CLOINNGCF_964239495_12625
   KEGG R07281; MetaNetX MNXR97178

47. Riboflavin synthase, EC 2.5.1.78, 2.5.1.9
   4-(1-D-Ribitylamino)-5-aminouracil + 3,4-dihydroxy-2-butanone 4-phosphate → 6,7-Dimethyl-8-(1-D-ribityl)lumazine + 2 H2O + Phosphate  (cytosol)
   Genes: CLOINNGCF_964239495_12620 or CLOINNGCF_964239495_12630
   KEGG R04457; MetaNetX MNXR97501

48. Riboflavin synthase, EC 2.5.1.9
   2 6,7-Dimethyl-8-(1-D-ribityl)lumazine → 4-(1-D-Ribitylamino)-5-aminouracil + Riboflavin C17H20N4O6  (cytosol)
   Genes: CLOINNGCF_964239495_12620
   Rhea 20772, 20773; KEGG R00066; MetaNetX MNXR103430

49. Riboflavin kinase, EC 2.7.1.26
   ATP + Riboflavin C17H20N4O6 → ADP + FMN C17H19N4O9P + H+  (cytosol)
   Genes: CLOINNGCF_964239495_01465
   Rhea 14357, 14358; KEGG R00549; MetaNetX MNXR103429

50. FMN adenylyltransferase, EC 2.7.7.2
   ATP + FMN C17H19N4O9P + H+ → FAD + Diphosphate  (cytosol)
   Genes: CLOINNGCF_964239495_01465
   Rhea 17237, 17238; KEGG R00161; MetaNetX MNXR95501

51. FMN reductase, EC 1.5.1.-, 1.5.1.38, 1.5.1.39
   FMN C17H19N4O9P + H+ + NADPH → Reduced FMN + NADP+  (cytosol)
   Genes: CLOINNGCF_964239495_11315 or CLOINNGCF_964239495_19215
   Rhea 21624, 21625; KEGG R05706; MetaNetX MNXR99597

52. 2-dehydropantoate 2-reductase, EC 1.1.1.169
   2-Dehydropantoate + H+ + NADPH → NADP+ + (R)-Pantoate  (cytosol)
   Genes: CLOINNGCF_964239495_04925 or CLOINNGCF_964239495_15365
   Rhea 16233, 16234; KEGG R02472; MetaNetX MNXR97779

53. Pantothenate synthase, EC 6.3.2.1
   Beta-Alanine + ATP + (R)-Pantoate → AMP + H+ + (R)-Pantothenate + Diphosphate  (cytosol)
   Rhea 10912, 10913; KEGG R02473; MetaNetX MNXR102345

54. Pantothenate kinase, EC 2.7.1.33
   ATP + (R)-Pantothenate → D-4'-Phosphopantothenate + ADP + H+  (cytosol)
   Genes: CLOINNGCF_964239495_04235 or CLOINNGCF_964239495_07830
   Rhea 16373, 16374; KEGG R03018; MetaNetX MNXR103050

55. Phosphopantothenate-cysteine ligase, EC 6.3.2.5
   D-4'-Phosphopantothenate + CTP + L-Cysteine → N-((R)-4-Phosphopantothenoyl)-L-cysteine + CMP + H+ + Diphosphate  (cytosol)
   Genes: CLOINNGCF_964239495_07825
   Rhea 19397, 19398; KEGG R04231; MetaNetX MNXR103119

56. Phosphopantothenoylcysteine decarboxylase, EC 4.1.1.36
   N-((R)-4-Phosphopantothenoyl)-L-cysteine + H+ → CO2 + Pantetheine 4'-phosphate  (cytosol)
   Genes: CLOINNGCF_964239495_07825
   Rhea 16793, 16794; KEGG R03269; MetaNetX MNXR103098

57. Pantetheine-phosphate adenylyltransferase, EC 2.7.7.3
   ATP + H+ + Pantetheine 4'-phosphate → Dephospho-CoA + Diphosphate  (cytosol)
   Genes: CLOINNGCF_964239495_00455
   Rhea 19801, 19802; KEGG R03035; MetaNetX MNXR95892

58. Dephospho-CoA kinase, EC 2.7.1.24
   ATP + Dephospho-CoA → ADP + CoA + H+  (cytosol)
   Genes: CLOINNGCF_964239495_13235
   Rhea 18245, 18246; KEGG R00130; MetaNetX MNXR97762

59. Erythrose 4-phosphate dehydrogenase, EC 1.2.1.72
   D-Erythrose 4-phosphate + H2O + NAD+ ⇌ 4-Phospho-D-erythronate + 2 H+ + NADH  (cytosol)
   Rhea 12056, 12057; KEGG R01825; MetaNetX MNXR97842

60. Erythronate 4-phosphate (4per) dehydrogenase, EC 1.1.1.290
   4-Phospho-D-erythronate + NAD+ ⇌ H+ + NADH + 2-Oxo-3-hydroxy-4-phosphobutanoate  (cytosol)
   Genes: CLOINNGCF_964239495_17010
   Rhea 18829, 18830; KEGG R04210; MetaNetX MNXR102495

61. GDP diphosphokinase, EC 2.7.6.5
   ATP + GDP → AMP + H+ + Guanosine 3',5'-bis(diphosphate)  (cytosol)
   Genes: CLOINNGCF_964239495_02190
   Rhea 28098, 28099; MetaNetX MNXR100088

62. Guanosine-3',5'-bis(diphosphate) 3'-diphosphatase, EC 3.1.7.2
   H2O + Guanosine 3',5'-bis(diphosphate) → GDP + Diphosphate  (cytosol)
   Genes: CLOINNGCF_964239495_02190
   Rhea 14253, 14254; KEGG R00336; MetaNetX MNXR103109

63. GTP cyclohydrolase I, EC 3.5.4.16
   GTP + H2O → 2-Amino-4-hydroxy-6-(erythro-1,2,3-trihydroxypropyl)dihydropteridine triphosphate + Formate + H+  (cytosol)
   Rhea 17473, 17474; KEGG R00424; MetaNetX MNXR100453

64. Dihydroneopterin triphosphate pyrophosphatase, EC 3.6.1.67
   2-Amino-4-hydroxy-6-(erythro-1,2,3-trihydroxypropyl)dihydropteridine triphosphate + H2O → Dihydroneopterin monophosphate + H+ + Diphosphate  (cytosol)
   Genes: CLOINNGCF_964239495_03790 or CLOINNGCF_964239495_12425
   Rhea 25302, 25303; KEGG R04638; MetaNetX MNXR97680

65. Dihydroneopterin monophosphate dephosphorylase, EC 3.6.1.-
   Dihydroneopterin monophosphate + H2O → Dihydroneopterin + Phosphate  (cytosol)
   Genes: CLOINNGCF_964239495_03790 or CLOINNGCF_964239495_12425
   Rhea 25306, 25307; KEGG R04621; MetaNetX MNXR126238

66. GTP cyclohydrolase II (25drapp), EC 3.5.4.25
   GTP + 3 H2O → 2,5-Diamino-6-(ribosylamino)-4-(3H)-pyrimidinone 5'-phosphate + Formate + 2 H+ + Diphosphate  (cytosol)
   Genes: CLOINNGCF_964239495_12625
   Rhea 23704, 23705; KEGG R00425; MetaNetX MNXR100455

67. Diaminohydroxyphosphoribosylaminopryrimidine deaminase (25drapp), EC 3.5.4.26
   2,5-Diamino-6-(ribosylamino)-4-(3H)-pyrimidinone 5'-phosphate + H2O + H+ → 5-Amino-6-(5'-phosphoribosylamino)uracil + Ammonium  (cytosol)
   Genes: CLOINNGCF_964239495_08500
   Rhea 21868, 21869; KEGG R03459; MetaNetX MNXR97435

68. 5-amino-6-(5-phosphoribosylamino)uracil reductase, EC 1.1.1.193
   5-Amino-6-(5'-phosphoribosylamino)uracil + H+ + NADPH → 5-Amino-6-(5'-phosphoribitylamino)uracil + NADP+  (cytosol)
   Genes: CLOINNGCF_964239495_08500 or CLOINNGCF_964239495_12635
   Rhea 17845, 17846; KEGG R03458; MetaNetX MNXR95898

69. Pyrimidine phosphatase, EC 3.1.3.-, 3.1.3.104
   5-Amino-6-(5'-phosphoribitylamino)uracil + H2O → 4-(1-D-Ribitylamino)-5-aminouracil + Phosphate  (cytosol)
   Genes: CLOINNGCF_964239495_07300
   Rhea 25197, 25198; KEGG R07280; MetaNetX MNXR96145

70. GTP diphosphokinase, EC 2.7.6.5
   ATP + GTP → AMP + Guanosine 3'-diphosphate 5'-triphosphate + H+  (cytosol)
   Genes: CLOINNGCF_964239495_01470 or CLOINNGCF_964239495_02190
   Rhea 22088, 22089; KEGG R00429; MetaNetX MNXR100457

71. Guanosine-5'-triphosphate,3'-diphosphate diphosphatase, EC 3.6.1.11, 3.6.1.40
   Guanosine 3'-diphosphate 5'-triphosphate + H2O → H+ + Phosphate + Guanosine 3',5'-bis(diphosphate)  (cytosol)
   Rhea 13073, 13074; KEGG R03409; MetaNetX MNXR100099

72. Hydroxyethylthiazole kinase, EC 2.7.1.50
   4-Methyl-5-(2-hydroxyethyl)-thiazole + ATP → 4-Methyl-5-(2-phosphoethyl)-thiazole + ADP + H+  (cytosol)
   Genes: CLOINNGCF_964239495_09725 or CLOINNGCF_964239495_17720
   Rhea 24212, 24213; KEGG R04448; MetaNetX MNXR100611

73. Hydroxymethylpyrimidine kinase (ATP), EC 2.7.1.49
   4-Amino-5-hydroxymethyl-2-methylpyrimidine + ATP → 4-Amino-2-methyl-5-phosphomethylpyrimidine + ADP + H+  (cytosol)
   Genes: CLOINNGCF_964239495_11565
   MetaNetX MNXR143164

74. Phosphomethylpyrimidine kinase, EC 2.7.4.7
   4-Amino-2-methyl-5-phosphomethylpyrimidine + ATP → 2-Methyl-4-amino-5-hydroxymethylpyrimidine diphosphate + ADP  (cytosol)
   Genes: CLOINNGCF_964239495_08145 or CLOINNGCF_964239495_11565
   MetaNetX MNXR143305

75. 2-Methyl-4-amino-5-hydroxymethylpyrimidine diphosphatase
   2-Methyl-4-amino-5-hydroxymethylpyrimidine diphosphate + H2O → 4-Amino-2-methyl-5-phosphomethylpyrimidine + H+ + Phosphate  (cytosol)
   Genes: CLOINNGCF_964239495_07295 or CLOINNGCF_964239495_17990
   MetaNetX MNXR142616

76. Isochorismate synthase, EC 5.4.4.2
   Chorismate ⇌ Isochorismate  (cytosol)
   Rhea 18985, 18986; KEGG R01717; MetaNetX MNXR100784

77. Isochorismatase, EC 3.3.2.1
   H2O + Isochorismate → 2,3-Dihydro-2,3-dihydroxybenzoate + Pyruvate  (cytosol)
   Genes: CLOINNGCF_964239495_07380 or CLOINNGCF_964239495_13060 or CLOINNGCF_964239495_14075
   Rhea 11112, 11113; KEGG R03037; MetaNetX MNXR100785

78. 2,3-dihydro-2,3-dihydroxybenzoate dehydrogenase, EC 1.3.1.28
   2,3-Dihydro-2,3-dihydroxybenzoate + NAD+ ⇌ 2,3-Dihydroxybenzoate + H+ + NADH  (cytosol)
   Genes: CLOINNGCF_964239495_07740
   Rhea 23824, 23825; KEGG R01505; MetaNetX MNXR97368

79. L threonine kinase, EC 2.7.1.177
   ATP + L-Threonine → ADP + H+ + L-Threonine O-3-phosphate  (cytosol)
   Genes: CLOINNGCF_964239495_13850 or CLOINNGCF_964239495_19050
   Rhea 33707, 33708; KEGG R06531; MetaNetX MNXR101251

80. NAD diphosphatase, EC 3.6.1.22, 3.6.1.9
   H2O + NAD+ → AMP + 2 H+ + NMN  (cytosol)
   Genes: CLOINNGCF_964239495_03340
   Rhea 11800, 11801; KEGG R00103; MetaNetX MNXR101861

81. Nicotinamide-nucleotide adenylyltransferase, EC 2.7.7.1, 2.7.7.18
   ATP + H+ + NMN → NAD+ + Diphosphate  (cytosol)
   Genes: CLOINNGCF_964239495_00705
   Rhea 21360, 21361; KEGG R00137; MetaNetX MNXR95841

82. NAD kinase, EC 2.7.1.23
   ATP + NAD+ → ADP + H+ + NADP+  (cytosol)
   Genes: CLOINNGCF_964239495_10025
   Rhea 18629, 18630; KEGG R00104; MetaNetX MNXR101882

83. NAD synthase (nh3), EC 6.3.1.5, 6.3.5.1
   ATP + Deamino-NAD+ + Ammonium → AMP + H+ + NAD+ + Diphosphate  (cytosol)
   Genes: CLOINNGCF_964239495_08530
   Rhea 21188, 21189; KEGG R00189; MetaNetX MNXR101897

84. Naphthoate synthase, EC 4.1.3.36
   O-Succinylbenzoyl-CoA → CoA + 1,4-Dihydroxy-2-naphthoate  (cytosol)
   Genes: CLOINNGCF_964239495_13590
   Rhea 15525, 15526; KEGG R04150; MetaNetX MNXR102012

85. Ribosylnicotinamide kinase, EC 2.7.1.22
   ATP + N Ribosylnicotinamide → ADP + H+ + NMN  (cytosol)
   Rhea 14017, 14018; KEGG R02324; MetaNetX MNXR104069